De Novo Triacylglycerol Biosynthesis TG(16:0/22:1(13Z)/24:0) (SMP0089455, PW090475)

Organism: Rattus norvegicus
Category: Metabolic

Description
A triglyceride (TG, triacylglycerol, TAG, or triacylglyceride) is an ester derived from glycerol and three fatty acids. Triglycerides are the main constituents of body fat in humans and other animals, as well as vegetable fat. They are also present in the blood to enable the bidirectional transference of adipose fat and blood glucose from the liver, and are a major component of human skin oils (Wikipedia). De novo biosynthesis of triglycerides is also known as the phosphatidic acid pathway, and it is mainly associated with the liver and adipose tissue. All membrane-localized enzymes are coloured dark green in the image. First, dihydroxyacetone phosphate (or glycerone phosphate) from glycolysis is used by the cytosolic enzyme glycerol-3-phosphate dehydrogenase [NAD(+)] to synthesize sn-glycerol 3-phosphate. Second, the mitochondrial outer membrane enzyme glycerol-3-phosphate acyltransferase esterifies an acyl-group to the sn-1 position of sn-glycerol 3-phosphate to form 1-acyl-sn-glycerol 3-phosphate (lysophosphatidic acid or LPA). The next three steps are localized to the endoplasmic reticulum membrane. The enzyme 1-acyl-sn-glycerol-3-phosphate acyltransferase converts LPA into phosphatidic acid (1,2-diacyl-sn-glycerol 3-phosphate) by esterifying an acyl-group to the sn-2 position of the glycerol backbone. Next, magnesium-dependent phosphatidate phosphatase catalyzes the conversion of phosphatidic acid into diacylglycerol. Last, the enzyme diacylglycerol O-acyltransferase synthesizes triacylglycerol from diacylglycerol and a fatty acyl-CoA.

Proteins
Glycerol-3-phosphate dehydrogenase [NAD(+)] (Gpd1l, D3ZAP9); Glycerol-3-phosphate acyltransferase 2, mitochondrial (Gpat2, D3ZI76); 1-acylglycerol-3-phosphate O-acyltransferase 1; Lipin 2; Diacylglycerol O-acyltransferase 1 (Dgat1, Q9ERM3)

Metabolites
Coenzyme A; DG(16:0/22:1(13Z)/0:0); Dihydroxyacetone phosphate; Erucoyl-CoA; Glycerol 3-phosphate; Hydrogen Ion; LPA(16:0/0:0); NAD; NADH; PA(16:0/22:1(13Z)); Palmityl-CoA; Phosphate; TG(16:0/22:1(13Z)/24:0); Tetracosanoyl-CoA; Water

Steps
1. NADH + Dihydroxyacetone phosphate + Hydrogen Ion => NAD + Glycerol 3-phosphate; catalysed by Glycerol-3-phosphate dehydrogenase [NAD(+)], cytoplasmic (Gpd1l)
2. Palmityl-CoA + Glycerol 3-phosphate => Coenzyme A + LPA(16:0/0:0); catalysed by Glycerol-3-phosphate acyltransferase 2, mitochondrial (Gpat2)
3. Transport: LPA(16:0/0:0) [Mitochondrial Outer Membrane] => LPA(16:0/0:0) [Endoplasmic Reticulum Membrane]
4. LPA(16:0/0:0) + Erucoyl-CoA => Coenzyme A + PA(16:0/22:1(13Z)); catalysed by 1-acylglycerol-3-phosphate O-acyltransferase 1
5. Water + PA(16:0/22:1(13Z)) => DG(16:0/22:1(13Z)/0:0) + Phosphate; catalysed by Lipin 2
6. DG(16:0/22:1(13Z)/0:0) + Tetracosanoyl-CoA => Coenzyme A + TG(16:0/22:1(13Z)/24:0); catalysed by Diacylglycerol O-acyltransferase (Dgat1)

Linked pathways
Glycolysis via Dihydroxyacetone phosphate